# De Novo Triacylglycerol Biosynthesis TG(15:0/18:2(9Z,12Z)/20:2(11Z,14Z)) (SMP0088909, PW089928)

Organism: Rattus norvegicus
Category: Metabolic

## Summary
A triglyceride (TG, triacylglycerol, TAG, or triacylglyceride) is an ester derived from glycerol and three fatty acids. Triglycerides are the main constituents of body fat in humans and other animals, as well as vegetable fat. They are also present in the blood to enable the bidirectional transference of adipose fat and blood glucose from the liver, and are a major component of human skin oils (Wikipedia). De novo biosynthesis of triglycerides is also known as the phosphatidic acid pathway, and it is mainly associated with the liver and adipose tissue. All membrane-localized enzymes are coloured dark green in the image. First, dihydroxyacetone phosphate (or glycerone phosphate) from glycolysis is used by the cytosolic enzyme glycerol-3-phosphate dehydrogenase [NAD(+)] to synthesize sn-glycerol 3-phosphate. Second, the mitochondrial outer membrane enzyme glycerol-3-phosphate acyltransferase esterifies an acyl-group to the sn-1 position of sn-glycerol 3-phosphate to form 1-acyl-sn-glycerol 3-phosphate (lysophosphatidic acid or LPA). The next three steps are localized to the endoplasmic reticulum membrane. The enzyme 1-acyl-sn-glycerol-3-phosphate acyltransferase converts LPA into phosphatidic acid (1,2-diacyl-sn-glycerol 3-phosphate) by esterifying an acyl-group to the sn-2 position of the glycerol backbone. Next, magnesium-dependent phosphatidate phosphatase catalyzes the conversion of phosphatidic acid into diacylglycerol. Last, the enzyme diacylglycerol O-acyltransferase synthesizes triacylglycerol from diacylglycerol and a fatty acyl-CoA.

## Reactions and transport
1. NADH + Dihydroxyacetone phosphate + Hydrogen Ion => NAD + Glycerol 3-phosphate; catalyst: Glycerol-3-phosphate dehydrogenase [NAD(+)], cytoplasmic (Gpd1l)
2. Pentadecanoyl-CoA + Glycerol 3-phosphate => Coenzyme A + LPA(15:0/0:0); catalyst: Glycerol-3-phosphate acyltransferase 2, mitochondrial (Gpat2)
3. Transport: LPA(15:0/0:0) [Mitochondrial Outer Membrane] => LPA(15:0/0:0) [Endoplasmic Reticulum Membrane]
4. Linoleoyl-CoA + LPA(15:0/0:0) => Coenzyme A + PA(15:0/18:2(9Z,12Z)); catalyst: 1-acylglycerol-3-phosphate O-acyltransferase 1
5. Water + PA(15:0/18:2(9Z,12Z)) => DG(15:0/18:2(9Z,12Z)/0:0) + Phosphate; catalyst: Lipin 2
6. DG(15:0/18:2(9Z,12Z)/0:0) + Eicosadienoyl-CoA => Coenzyme A + TG(15:0/18:2(9Z,12Z)/20:2(11Z,14Z)); catalyst: Diacylglycerol O-acyltransferase (Dgat1)

## Linked pathways
Glycolysis via Dihydroxyacetone phosphate

## Proteins
Glycerol-3-phosphate dehydrogenase [NAD(+)] (Gpd1l, D3ZAP9); Glycerol-3-phosphate acyltransferase 2, mitochondrial (Gpat2, D3ZI76); 1-acylglycerol-3-phosphate O-acyltransferase 1; Lipin 2; Diacylglycerol O-acyltransferase 1 (Dgat1, Q9ERM3)

## Metabolites
Coenzyme A; DG(15:0/18:2(9Z,12Z)/0:0); Dihydroxyacetone phosphate; Eicosadienoyl-CoA; Glycerol 3-phosphate; Hydrogen Ion; LPA(15:0/0:0); Linoleoyl-CoA; NAD; NADH; PA(15:0/18:2(9Z,12Z)); Pentadecanoyl-CoA; Phosphate; TG(15:0/18:2(9Z,12Z)/20:2(11Z,14Z)); Water